EMBL GEMs Lactobacillus curvatus MRS6: Folate biosynthesis
Organism: Lactobacillus curvatus MRS6
3 reactions.
The model file names no subsystems; reactions are grouped by the subsystem or pathway that their identifiers have in BiGG, VMH, KEGG or MetaCyc, so a group may be only a fragment of its pathway.

1. Dihydroneopterin aldolase (DHNPA_1)
   Dihydroneopterin -> Glycolaldehyde + 2 Amino 4 hydroxy 6 hydroxymethyl 7 8 dihydropteridine  (cytosol)

2. Dihydropteroate synthase (DHPS)
   4-Aminobenzoate + 2 Amino 4 hydroxy 6 hydroxymethyl 7 8 dihydropteridine -> Dihydropteroate + H2O  (cytosol)

3. PABB, EC 2.6.1.85
   Chorismate + Ammonium -> 4-amino-4-deoxychorismate + H2O  (cytosol)